Synthesis and degradation of ketone bodies in an organism or community that the file does not name
Subsystem of HOT1A3_RAST_annotation_nogap_model_SEED_model (wosnat/HOT1A3-model), a genome-scale metabolic model of an organism or community that the file does not name. It holds 3 reactions and 4 genes.
The model file names no subsystems; reactions are grouped by the subsystem or pathway that their identifiers have in BiGG, VMH, KEGG or MetaCyc, so a group may be only a fragment of its pathway.

1. 3 Hydroxybutanoate NAD plus oxidoreductase (rxn00992_c0), EC 1.1.1.30
   NAD + (R)-3-Hydroxybutanoate ⇌ NADH + H+ + Acetoacetate  (cytosol_0)
   Genes: ACZ81_RS07005

2. succinyl CoA acetoacetate CoA transferase (rxn00290_c0), EC 2.8.3.5
   Succinyl-CoA + Acetoacetate ⇌ Succinate + Acetoacetyl-CoA  (cytosol_0)
   Genes: ACZ81_RS10085 or ACZ81_RS10090

3. S 3 hydroxy 3 methylglutaryl CoA acetoacetate lyase acetyl CoA forming (rxn00991_c0), EC 4.1.3.4
   HMG-CoA ⇌ Acetyl-CoA + Acetoacetate  (cytosol_0)
   Genes: ACZ81_RS08250

Genes: ACZ81_RS10085, ACZ81_RS10090, ACZ81_RS07005, ACZ81_RS08250